One subsystem of output_orthofinder_from_CFT073 (PaulineGHG/aucomana), a genome-scale metabolic model of an organism or community that the file does not name: 3 reactions and 4 genes.

reaction | equation | compartment | EC | gene rule | PMID
5-methyltetrahydropteroyltriglutamate-- homocysteine methyltransferase | seleno-L-homocysteine + 5-methyltetrahydropteroyl tri-L-glutamate → L-selenomethionine + tetrahydropteroyl tri-L-glutamate | cytosol | - | EC042_4209 | -
Serine acetyltransferase | L-serine + acetyl-CoA → O-acetyl-L-serine + coenzyme A | cytosol | - | EC042_3917 | -
Cysteine synthase A | O-acetyl-L-serine + hydrogen selenide → L-selenocysteine + acetate + H+ | cytosol | - | (EC042_2623) or (EC042_2630) | -

Subsystem: seleno-amino acid biosynthesis (plants)